One subsystem of Lactobacillus casei UW1 (Tjmoutinho/Lactobacillus), a genome-scale metabolic model of Lacticaseibacillus casei UW1: 3 reactions and 4 genes.
The model file names no subsystems; reactions are grouped by the subsystem or pathway that their identifiers have in BiGG, VMH, KEGG or MetaCyc, so a group may be only a fragment of its pathway.

1. Sedoheptulose 1,7-bisphosphate D-glyceraldehyde-3-phosphate-lyase, EC 4.1.2.-, 4.1.2.13
   Sedoheptulose 1,7-bisphosphate <=> Glycerone-phosphate + D-Erythrose4-phosphate  (cytosol)
   Genes: 1051660_._3_._peg_._216 or 1051660_._3_._peg_._384

2. Sedoheptulose 1,7-bisphosphate 1-phosphohydrolase, EC 3.1.3.11, 3.1.3.37
   H2O + Sedoheptulose 1,7-bisphosphate => Phosphate + Sedoheptulose7-phosphate  (cytosol)
   Genes: 1051660_._3_._peg_._1215

3. D-fructose-6-phosphate D-erythrose-4-phosphate-lyase (adding phosphate; acetyl-phosphate-forming), EC 4.1.2.22
   Phosphate + D-fructose-6-phosphate => H2O + Acetylphosphate + D-Erythrose4-phosphate  (cytosol)
   Genes: 1051660_._3_._peg_._156

Subsystem: Carbon fixation in photosynthetic organisms